Valine, leucine and isoleucine biosynthesis in Schizosaccharomyces pombe (strain 972 / ATCC 24843)
Subsystem of Path2Models BMID000000140858, a genome-scale metabolic model of Schizosaccharomyces pombe (strain 972 / ATCC 24843). It holds 21 reactions and 8 genes.
The model assigns no subsystems; reactions are grouped by the KEGG pathway of their KEGG reaction, so a group may be only a fragment of its pathway. Arrows are two-way because the pipeline did not curate directions.

- (2S)-2-isopropylmalate(2-) ⇌ 2-isopropylmaleate(2-) + H2O in the intracellular. 2-Isopropylmalate hydro-lyase (EC 4.2.1.33), encoded by leu2 [SPAC9E9_03].
- (2R,3S)-3-isopropylmalate(2-) ⇌ 2-isopropylmaleate(2-) + H2O in the intracellular. 3-Isopropylmalate hydro-lyase (EC 4.2.1.33), encoded by leu2 [SPAC9E9_03].
- 3-hydroxy-3-methyl-2-oxobutanoate ⇌ 2-acetyllactate in the intracellular. 2-Acetolactate methylmutase (EC 1.1.1.86, 5.4.99.3), encoded by ilv5 [SPBC56F2_12].
- H(+) + 2 pyruvate ⇌ CO(2) + 2-acetyllactate in the intracellular. pyruvate:pyruvate acetaldehydetransferase (decarboxylating) (EC 2.2.1.6, 4.1.3.18), encoded by ilv6 [SPBC14C8_04] or ilv1 [SPBP35G2_07].
- NADH(2-) + CO(2) + 2-oxobutanoate ⇌ D-erythro-3-methylmalate(2-) + NAD(+) in the intracellular. (2R,3S)-3-methylmalate:NAD+ oxidoreductase (EC 1.1.1.85, 1.1.1.n5), encoded by leu1 [SPBC1A4_02c].
- H(+) + NADH(2-) + (2S)-2-isopropyl-3-oxosuccinate(2-) ⇌ NAD(+) + (2R,3S)-3-isopropylmalate(2-) in the intracellular. 3-Isopropylmalate:NAD+ oxidoreductase (EC 1.1.1.85), encoded by leu1 [SPBC1A4_02c].
- H(+) + NADH(2-) + NH4(+) + 4-methyl-2-oxopentanoate ⇌ L-leucine zwitterion + H2O + NAD(+) in the intracellular. L-leucine:NAD+ oxidoreductase (deaminating) (EC 1.4.1.9), encoded by eca39 [SPBC428_02c].
- 4-methyl-2-oxopentanoate + L-glutamate ⇌ L-leucine zwitterion + 2-oxoglutarate in the intracellular. L-Leucine:2-oxoglutarate aminotransferase (EC 2.6.1.42, 2.6.1.6, 2.6.1.67), encoded by eca39 [SPBC428_02c].
- 3-methyl-2-oxobutanoate + L-glutamate ⇌ L-valine zwitterion + 2-oxoglutarate in the intracellular. L-Valine:2-oxoglutarate aminotransferase (EC 2.6.1.42, 2.6.1.6), encoded by eca39 [SPBC428_02c].
- 2-oxoglutarate + L-isoleucine zwitterion ⇌ (S)-3-methyl-2-oxovalerate + L-glutamate in the intracellular. L-Isoleucine:2-oxoglutarate aminotransferase (EC 2.6.1.42, 2.6.1.67), encoded by eca39 [SPBC428_02c].
- H2O + (S)-3-methyl-2-oxovalerate ⇌ (2R,3R)-2,3-dihydroxy-3-methylpentanoate in the intracellular. (R)-2,3-Dihydroxy-3-methylpentanoate hydro-lyase (EC 4.2.1.9), encoded by ilv3 [SPAC17G8_06c].
- H(+) + (R)-3-hydroxy-3-methyl-2-oxopentanoate + NADPH ⇌ (2R,3R)-2,3-dihydroxy-3-methylpentanoate + NADP(+) in the intracellular. (R)-2,3-Dihydroxy-3-methylpentanoate:NADP+ oxidoreductase (isomerizing) (EC 1.1.1.86), encoded by ilv5 [SPBC56F2_12].
- H(+) + 3-hydroxy-3-methyl-2-oxobutanoate + NADPH ⇌ NADP(+) + 2,3-dihydroxy-3-methylbutanoate in the intracellular. (R)-2,3-Dihydroxy-3-methylbutanoate:NADP+ oxidoreductase (isomerizing) (EC 1.1.1.86), encoded by ilv5 [SPBC56F2_12].
- 2,3-dihydroxy-3-methylbutanoate ⇌ H2O + 3-methyl-2-oxobutanoate in the intracellular. 2,3-Dihydroxy-3-methylbutanoate hydro-lyase (EC 4.2.1.9), encoded by ilv3 [SPAC17G8_06c].
- 3-methyl-2-oxobutanoate + L-alanine zwitterion ⇌ L-valine zwitterion + pyruvate in the intracellular. L-Valine:pyruvate aminotransferase (EC 2.6.1.66), encoded by eca39 [SPBC428_02c].
- H(+) + 2-oxobutanoate + pyruvate ⇌ (S)-2-hydroxy-2-ethyl-3-oxobutanoate + CO(2) in the intracellular. pyruvate:2-oxobutanoate acetaldehydetransferase (decarboxylating) (EC 2.2.1.6, 4.1.3.18), encoded by ilv6 [SPBC14C8_04] or ilv1 [SPBP35G2_07].
- (S)-2-hydroxy-2-ethyl-3-oxobutanoate ⇌ (R)-3-hydroxy-3-methyl-2-oxopentanoate in the intracellular. (S)-2-Aceto-2-hydroxybutanoate:NADP+ oxidoreductase (isomerizing) (EC 1.1.1.86, 5.4.99.3), encoded by ilv5 [SPBC56F2_12].
- H(+) + (2S)-2-isopropyl-3-oxosuccinate(2-) ⇌ CO(2) + 4-methyl-2-oxopentanoate in the intracellular. R01652 (EC 1.1.1.85), encoded by leu1 [SPBC1A4_02c].
- H(+) + NADH(2-) + NH4(+) + 3-methyl-2-oxobutanoate ⇌ L-valine zwitterion + H2O + NAD(+) in the intracellular. L-Valine:NAD+ oxidoreductase(deaminating) (EC 1.4.1.23, 1.4.1.9), encoded by eca39 [SPBC428_02c].
- H2O + L-isoleucine zwitterion + NAD(+) ⇌ H(+) + NADH(2-) + NH4(+) + (S)-3-methyl-2-oxovalerate in the intracellular. L-Isoleucine:NAD+ oxidoreductase(deaminating) (EC 1.4.1.9), encoded by eca39 [SPBC428_02c].
- NH4(+) + 2-oxobutanoate ⇌ L-threonine zwitterion in the intracellular. L-threonine ammonia-lyase (2-oxobutanoate-forming) (EC 4.3.1.19), encoded by tda1 [SPBC1677_03c].

Genes: tda1, eca39, leu1, ilv5, leu2, ilv3, ilv6, ilv1